Pathway: Biosynthesis of cofactors - Heyndrickxia oleronia (part 2 of 2)
KEGG pathway bou01240
Organism: Heyndrickxia oleronia (Prokaryotes > Bacteria > Bacilli > Heyndrickxia)
The steps and any description are KEGG's general ones. This genome's genes are matched to them by orthology.

## Cobalamin biosynthesis, cobyrinate a,c-diamide => cobalamin (module M00122, partly present)
5. Adenosyl cobinamide phosphate => Adenosine-GDP-cobinamide. Adenosyl cobinamide phosphate + GTP <=> Adenosine-GDP-cobinamide + Diphosphate (R05222, EC 2.7.7.62). Catalysed by adenosylcobinamide kinase / adenosylcobinamide-phosphate guanylyltransferase: I5818_21025, I5818_21045.
6. New starting compound: Dimethylbenzimidazole => N1-(5-Phospho-alpha-D-ribosyl)-5,6-dimethylbenzimidazole. Reaction R04148. No gene is listed for this step.
7. N1-(5-Phospho-alpha-D-ribosyl)-5,6-dimethylbenzimidazole => alpha-Ribazole. N1-(5-Phospho-alpha-D-ribosyl)-5,6-dimethylbenzimidazole + H2O <=> alpha-Ribazole + Orthophosphate (R04594, EC 3.1.3.73). Catalysed by alpha-ribazole phosphatase: I5818_21030.
8. Adenosine-GDP-cobinamide + alpha-Ribazole => Cobamide coenzyme. Cobamide coenzyme + GMP <=> Adenosine-GDP-cobinamide + alpha-Ribazole (R05223, EC 2.7.8.26). Catalysed by adenosylcobinamide-GDP ribazoletransferase: cobS (I5818_21035).

## Riboflavin biosynthesis, fungi, GTP => riboflavin/FMN/FAD (module M00911, partly present)
1. GTP => 2,5-Diamino-6-(5-phospho-D-ribosylamino)pyrimidin-4(3H)-one. Reaction R00425 (I5818_19015, ribB), as in step 1 of module M00125.
2. 2,5-Diamino-6-(5-phospho-D-ribosylamino)pyrimidin-4(3H)-one => 2,5-Diamino-6-(5-phospho-D-ribitylamino)pyrimidin-4(3H)-one. 2,5-Diamino-6-(5-phospho-D-ribosylamino)pyrimidin-4(3H)-one + NADH + H+ <=> 2,5-Diamino-6-(5-phospho-D-ribitylamino)pyrimidin-4(3H)-one + NAD+ (R09375, EC 1.1.1.302). Catalysed by 2,5-diamino-6-(ribosylamino)-4(3H)-pyrimidinone 5'-phosphate reductase: I5818_13900. Alternatively: 2,5-Diamino-6-(5-phospho-D-ribosylamino)pyrimidin-4(3H)-one + NADPH + H+ <=> 2,5-Diamino-6-(5-phospho-D-ribitylamino)pyrimidin-4(3H)-one + NADP+ (R09376, EC 1.1.1.302). Catalysed by 2,5-diamino-6-(ribosylamino)-4(3H)-pyrimidinone 5'-phosphate reductase: I5818_13900.
3. 2,5-Diamino-6-(5-phospho-D-ribitylamino)pyrimidin-4(3H)-one => 5-Amino-6-(5'-phospho-D-ribitylamino)uracil. Reaction R09377. No gene is listed for this step.
4. 5-Amino-6-(5'-phospho-D-ribitylamino)uracil => 5-Amino-6-(1-D-ribitylamino)uracil. Reaction R07280 (I5818_03815, I5818_05010, I5818_05110, I5818_17455), as in step 4 of module M00125.
5. New starting compound: D-Ribulose 5-phosphate => L-3,4-Dihydroxybutan-2-one 4-phosphate. Reaction R07281 (ribB), as in step 5 of module M00125.
6. 5-Amino-6-(1-D-ribitylamino)uracil + L-3,4-Dihydroxybutan-2-one 4-phosphate => 6,7-Dimethyl-8-(D-ribityl)lumazine. Reaction R04457 (I5818_18915), as in step 6 of module M00125.
7. 6,7-Dimethyl-8-(D-ribityl)lumazine => Riboflavin. Reaction R00066 (ribE), as in step 7 of module M00125.
8. Riboflavin => FMN. Reaction R00549 (ribF), as in step 8 of module M00125.
9. FMN => FAD. Reaction R00161 (ribF), as in step 9 of module M00125.

## Pimeloyl-ACP biosynthesis, BioC-BioH pathway, malonyl-ACP => pimeloyl-ACP (module M00572, partly present)
1. Malonyl-[acyl-carrier protein] => Malonyl-[acp] methyl ester. Reaction R09543. No gene is listed for this step.
2. Malonyl-[acp] methyl ester => 3-Ketoglutaryl-[acp] methyl ester. Malonyl-[acp] methyl ester + Malonyl-[acyl-carrier protein] <=> 3-Ketoglutaryl-[acp] methyl ester + CO2 + Acyl-carrier protein (R10115, EC 2.3.1.179). Catalysed by 3-oxoacyl-[acyl-carrier-protein] synthase II: fabF (I5818_14840), fabF (I5818_17395).
3. 3-Ketoglutaryl-[acp] methyl ester => 3-Hydroxyglutaryl-[acp] methyl ester. 3-Ketoglutaryl-[acp] methyl ester + NADPH + H+ <=> 3-Hydroxyglutaryl-[acp] methyl ester + NADP+ (R10116, EC 1.1.1.100). Catalysed by 3-oxoacyl-[acyl-carrier protein] reductase: I5818_02780, I5818_09920, I5818_15455, fabG (I5818_15975), I5818_16845, fabG (I5818_17575), I5818_18475, I5818_18975, I5818_20080, I5818_20415, I5818_22800.
4. 3-Hydroxyglutaryl-[acp] methyl ester => Enoylglutaryl-[acp] methyl ester. 3-Hydroxyglutaryl-[acp] methyl ester <=> Enoylglutaryl-[acp] methyl ester + H2O (R10117, EC 4.2.1.59). Catalysed by 3-hydroxyacyl-[acyl-carrier-protein] dehydratase: fabZ (I5818_24385).
5. Enoylglutaryl-[acp] methyl ester => Glutaryl-[acp] methyl ester. Enoylglutaryl-[acp] methyl ester + NADPH + H+ <=> Glutaryl-[acp] methyl ester + NADP+ (R10118, EC 1.3.1.10). Catalysed by enoyl-[acyl-carrier protein] reductase I: fabI (I5818_17250).
6. Glutaryl-[acp] methyl ester => 3-Ketopimeloyl-[acp] methyl ester. Glutaryl-[acp] methyl ester + Malonyl-[acyl-carrier protein] <=> 3-Ketopimeloyl-[acp] methyl ester + CO2 + Acyl-carrier protein (R10119, EC 2.3.1.179). Catalysed by 3-oxoacyl-[acyl-carrier-protein] synthase II: fabF.
7. 3-Ketopimeloyl-[acp] methyl ester => 3-Hydroxypimeloyl-[acp] methyl ester. 3-Ketopimeloyl-[acp] methyl ester + NADPH + H+ <=> 3-Hydroxypimeloyl-[acp] methyl ester + NADP+ (R10120, EC 1.1.1.100). Catalysed by 3-oxoacyl-[acyl-carrier protein] reductase: I5818_02780, I5818_09920, I5818_15455, fabG, I5818_16845, I5818_18475, I5818_18975, I5818_20080, I5818_20415, I5818_22800.
8. 3-Hydroxypimeloyl-[acp] methyl ester => Enoylpimeloyl-[acp] methyl ester. 3-Hydroxypimeloyl-[acp] methyl ester <=> Enoylpimeloyl-[acp] methyl ester + H2O (R10121, EC 4.2.1.59). Catalysed by 3-hydroxyacyl-[acyl-carrier-protein] dehydratase: fabZ.
9. Enoylpimeloyl-[acp] methyl ester => Pimeloyl-[acyl-carrier protein] methyl ester. Enoylpimeloyl-[acp] methyl ester + NADPH + H+ <=> Pimeloyl-[acyl-carrier protein] methyl ester + NADP+ (R10122, EC 1.3.1.10). Catalysed by enoyl-[acyl-carrier protein] reductase I: fabI.
10. Pimeloyl-[acyl-carrier protein] methyl ester => Pimeloyl-[acyl-carrier protein]. Reaction R09725. No gene is listed for this step.

## De novo pyrimidine biosynthesis, glutamine (+ PRPP) => UMP (module M00051, partly present)
1. L-Glutamine => Carbamoyl phosphate. 2 ATP + L-Glutamine + HCO3- + H2O <=> 2 ADP + Orthophosphate + L-Glutamate + Carbamoyl phosphate (R00575, EC 6.3.5.5). Catalysed by carbamoyl-phosphate synthase large subunit: carB (I5818_14975), carB (I5818_16130); carbamoyl-phosphate synthase small subunit: I5818_14980, carA (I5818_16135).
2. Carbamoyl phosphate => N-Carbamoyl-L-aspartate. Carbamoyl phosphate + L-Aspartate <=> Orthophosphate + N-Carbamoyl-L-aspartate (R01397, EC 2.1.3.2). Catalysed by aspartate carbamoyltransferase catalytic subunit: I5818_16145.
3. N-Carbamoyl-L-aspartate => (S)-Dihydroorotate. (S)-Dihydroorotate + H2O <=> N-Carbamoyl-L-aspartate (R01993, EC 3.5.2.3). Catalysed by dihydroorotase: I5818_16140.
4. (S)-Dihydroorotate => Orotate. (S)-Dihydroorotate + NAD+ <=> Orotate + H+ + NADH (R01869, EC 1.3.1.14). Catalysed by dihydroorotate dehydrogenase electron transfer subunit: I5818_16125; dihydroorotate dehydrogenase (NAD+) catalytic subunit: I5818_16120.
5. Orotate + 5-Phospho-alpha-D-ribose 1-diphosphate => Orotidine 5'-phosphate. Orotidine 5'-phosphate + Diphosphate <=> Orotate + 5-Phospho-alpha-D-ribose 1-diphosphate (R01870, EC 2.4.2.10). Catalysed by orotate phosphoribosyltransferase: I5818_16110.
6. Orotidine 5'-phosphate => UMP. Orotidine 5'-phosphate <=> UMP + CO2 (R00965, EC 4.1.1.23). Catalysed by orotidine-5'-phosphate decarboxylase: pyrF (I5818_16115).

## NAD biosynthesis, tryptophan => quinolinate => NAD (module M00912, partly present)
1. L-Tryptophan => L-Formylkynurenine. L-Tryptophan + Oxygen <=> L-Formylkynurenine (R00678, EC 1.13.11.11). Catalysed by tryptophan 2,3-dioxygenase: kynA (I5818_15020).
2. L-Formylkynurenine => L-Kynurenine. L-Formylkynurenine + H2O <=> Formate + L-Kynurenine (R01959, EC 3.5.1.9). Catalysed by arylformamidase: kynB (I5818_15015).
3. L-Kynurenine => 3-Hydroxy-L-kynurenine. Reaction R01960. No gene is listed for this step.
4. 3-Hydroxy-L-kynurenine => 3-Hydroxyanthranilate. 3-Hydroxy-L-kynurenine + H2O <=> 3-Hydroxyanthranilate + L-Alanine (R02668, EC 3.7.1.3). Catalysed by kynureninase: kynU (I5818_25305).
5. 3-Hydroxyanthranilate => 2-Amino-3-carboxymuconate semialdehyde. 3-Hydroxyanthranilate + Oxygen <=> 2-Amino-3-carboxymuconate semialdehyde (R02665, EC 1.13.11.6). Catalysed by 3-hydroxyanthranilate 3,4-dioxygenase: I5818_04765.
6. 2-Amino-3-carboxymuconate semialdehyde => Quinolinate. Quinolinate + H2O <=> 2-Amino-3-carboxymuconate semialdehyde (R04293). Non-enzymatic.
7. Quinolinate => Nicotinate D-ribonucleotide. Reaction R03348. No gene is listed for this step.
8. Nicotinate D-ribonucleotide => Deamino-NAD+. ATP + Nicotinate D-ribonucleotide <=> Diphosphate + Deamino-NAD+ (R03005, EC 2.7.7.18). Catalysed by nicotinate-nucleotide adenylyltransferase: I5818_09090, nadD (I5818_11905).
9. Deamino-NAD+ => NAD+. ATP + Deamino-NAD+ + Ammonia <=> AMP + Diphosphate + NAD+ (R00189, EC 6.3.1.5). Catalysed by NAD+ synthase: nadE (I5818_23895).

## Biotin biosynthesis, pimeloyl-ACP/CoA => biotin (module M00123, partly present)
1. Pimeloyl-[acyl-carrier protein] => 8-Amino-7-oxononanoate. Pimeloyl-[acyl-carrier protein] + L-Alanine <=> 8-Amino-7-oxononanoate + Acyl-carrier protein + CO2 (R10124, EC 2.3.1.47). Catalysed by 8-amino-7-oxononanoate synthase: I5818_24565.
2. New starting compound: Pimeloyl-CoA => 8-Amino-7-oxononanoate. Pimeloyl-CoA + L-Alanine <=> 8-Amino-7-oxononanoate + CoA + CO2 (R03210, EC 2.3.1.47). Catalysed by 8-amino-7-oxononanoate synthase: I5818_24565.
3. 8-Amino-7-oxononanoate => 7,8-Diaminononanoate. Reaction R03231. No gene is listed for this step.
4. 7,8-Diaminononanoate => Dethiobiotin. Reaction R03182. No gene is listed for this step.
5. Dethiobiotin => Biotin. Dethiobiotin + Sulfur donor + 2 S-Adenosyl-L-methionine + 2 e- + 2 H+ <=> Biotin + 2 L-Methionine + 2 5'-Deoxyadenosine (R01078, EC 2.8.1.6). Catalysed by biotin synthase: bioB (I5818_14525).

## Further reactions
  Cobalt-factor III => Cobalt-precorrin 4. S-Adenosyl-L-methionine + Cobalt-factor III + Reduced acceptor <=> S-Adenosyl-L-homocysteine + Cobalt-precorrin 4 + Acceptor (R11580, EC 2.1.1.272). Catalysed by precorrin-3B C17-methyltransferase / cobalt-factor III methyltransferase: I5818_01660.
  Precorrin 3B => Precorrin 4. S-Adenosyl-L-methionine + Precorrin 3B <=> S-Adenosyl-L-homocysteine + Precorrin 4 (R05180, EC 2.1.1.131). Catalysed by precorrin-3B C17-methyltransferase / cobalt-factor III methyltransferase: I5818_01660.
  Adenylyl-[sulfur-carrier protein] => Thiocarboxy-[sulfur-carrier protein]. [Enzyme]-S-sulfanylcysteine + Adenylyl-[sulfur-carrier protein] + Reduced acceptor <=> AMP + Thiocarboxy-[sulfur-carrier protein] + [Enzyme]-cysteine + Acceptor (R07461, EC 2.8.1.4). Catalysed by tRNA uracil 4-sulfurtransferase: thiI (I5818_08095).
  4-Amino-2-methyl-5-(phosphooxymethyl)pyrimidine => 4-Amino-5-hydroxymethyl-2-methylpyrimidine diphosphate. ATP + 4-Amino-2-methyl-5-(phosphooxymethyl)pyrimidine <=> ADP + 4-Amino-5-hydroxymethyl-2-methylpyrimidine diphosphate (R04509, EC 2.7.4.7). Catalysed by hydroxymethylpyrimidine/phosphomethylpyrimidine kinase: thiD (I5818_13535).
  4-Amino-5-hydroxymethyl-2-methylpyrimidine diphosphate + 2-(2-Carboxy-4-methylthiazol-5-yl)ethyl phosphate => Thiamin monophosphate. 4-Amino-5-hydroxymethyl-2-methylpyrimidine diphosphate + 2-(2-Carboxy-4-methylthiazol-5-yl)ethyl phosphate <=> Thiamin monophosphate + Diphosphate + CO2 (R10712, EC 2.5.1.3). Catalysed by thiamine-phosphate pyrophosphorylase: thiE (I5818_13525).
  2-Methoxy-6-all-trans-polyprenyl-1,4-benzoquinol => 5-Methoxy-2-methyl-3-(all-trans-polyprenyl)benzene-1,4-diol. S-Adenosyl-L-methionine + 2-Methoxy-6-all-trans-polyprenyl-1,4-benzoquinol <=> S-Adenosyl-L-homocysteine + 5-Methoxy-2-methyl-3-(all-trans-polyprenyl)benzene-1,4-diol (R09737, EC 2.1.1.201). Catalysed by demethylmenaquinone methyltransferase / 2-methoxy-6-polyprenyl-1,4-benzoquinol methylase: I5818_10355.
  D-Fructose 6-phosphate => D-Mannose 6-phosphate. D-Mannose 6-phosphate <=> D-Fructose 6-phosphate (R00772, EC 5.3.1.8). Catalysed by mannose-6-phosphate isomerase: manA (I5818_23035), manA (I5818_25500).
  D-Glucose 1-phosphate => UDP-glucose. UTP + D-Glucose 1-phosphate <=> Diphosphate + UDP-glucose (R00289, EC 2.7.7.9). Catalysed by UTP--glucose-1-phosphate uridylyltransferase: galU (I5818_11430), galU (I5818_12920).
  Thiamin monophosphate => Thiamine. Thiamin monophosphate + H2O <=> Thiamine + Orthophosphate (R02135, EC 3.1.3.1). Catalysed by alkaline phosphatase: I5818_23185, I5818_24345.
  Thiamine => Thiamin diphosphate. ATP + Thiamine <=> AMP + Thiamin diphosphate (R00619, EC 2.7.6.2). Catalysed by thiamine pyrophosphokinase: I5818_16030.
  Phosphoenolpyruvate => (2R)-O-Phospho-3-sulfolactate. (2R)-O-Phospho-3-sulfolactate <=> Sulfite + Phosphoenolpyruvate (R07476, EC 4.4.1.19). Catalysed by phosphosulfolactate synthase: I5818_11455.
  3-Aminopropanal => beta-Alanine. 3-Aminopropanal + NAD+ + H2O <=> beta-Alanine + NADH + H+ (R00904, EC 1.2.1.3). Catalysed by aldehyde dehydrogenase (NAD+): I5818_11200, I5818_12035, I5818_17975.
  [Lipoyl-carrier protein E2]-N6-octanoyl-L-lysine => Enzyme N6-(dihydrolipoyl)lysine. [Lipoyl-carrier protein E2]-N6-octanoyl-L-lysine + [Fe-S] cluster scaffold protein carrying a [4Fe-4S]2+ cluster + 2 S-Adenosyl-L-methionine + 2 Reduced [2Fe-2S] ferredoxin + 8 H+ <=> Enzyme N6-(dihydrolipoyl)lysine + [Fe-S] cluster scaffold protein + 2 Hydrogen sulfide + 4 Fe2+ + 2 L-Methionine + 2 5'-Deoxyadenosine + 2 Oxidized [2Fe-2S] ferredoxin (R12423, EC 2.8.1.8). Catalysed by lipoyl synthase: lipA.
  D-Ribose 5-phosphate + D-Glyceraldehyde 3-phosphate + L-Glutamine => Pyridoxal phosphate. D-Ribose 5-phosphate + D-Glyceraldehyde 3-phosphate + L-Glutamine <=> Pyridoxal phosphate + L-Glutamate + 3 H2O + Orthophosphate (R10089, EC 4.3.3.6). Catalysed by pyridoxal 5'-phosphate synthase pdxS subunit: pdxS (I5818_02465); pyridoxal 5'-phosphate synthase pdxT subunit: pdxT (I5818_00085).
  Chorismate => 4-Amino-4-deoxychorismate. Chorismate + L-Glutamine <=> 4-Amino-4-deoxychorismate + L-Glutamate (R01716, EC 2.6.1.85). Catalysed by para-aminobenzoate synthetase component II: I5818_14870; para-aminobenzoate synthetase / 4-amino-4-deoxychorismate lyase: pabB (I5818_14865).
  4-Amino-4-deoxychorismate => 4-Aminobenzoate. 4-Amino-4-deoxychorismate <=> 4-Aminobenzoate + Pyruvate (R05553, EC 4.1.3.38). Catalysed by para-aminobenzoate synthetase / 4-amino-4-deoxychorismate lyase: pabB.
  Phylloquinone => Phylloquinol. Phylloquinone + NADH + H+ <=> Phylloquinol + NAD+ (R03816, EC 1.6.5.2). Catalysed by NAD(P)H dehydrogenase (quinone): I5818_15140, wrbA (I5818_18395).
  Heme => Heme O. Heme + H2O + trans,trans-Farnesyl diphosphate <=> Heme O + Diphosphate (R07411, EC 2.5.1.141). Catalysed by heme o synthase: I5818_09905, I5818_16485.
  GTP => 7,8-Dihydroneopterin 3'-triphosphate. GTP + H2O <=> 7,8-Dihydroneopterin 3'-triphosphate + Formate (R00424, EC 3.5.4.16). Catalysed by GTP cyclohydrolase IA: folE.
  4-Methyl-5-(2-phosphooxyethyl)thiazole + 4-Amino-5-hydroxymethyl-2-methylpyrimidine diphosphate => Thiamin monophosphate. 4-Amino-5-hydroxymethyl-2-methylpyrimidine diphosphate + 4-Methyl-5-(2-phosphooxyethyl)thiazole <=> Diphosphate + Thiamin monophosphate (R03223, EC 2.5.1.3). Catalysed by thiamine-phosphate pyrophosphorylase: thiE.
  Menaquinone => Menaquinol. Menaquinone + H+ + NADH <=> Menaquinol + NAD+ (R02964, EC 1.6.5.2). Catalysed by NAD(P)H dehydrogenase (quinone): I5818_15140, wrbA.
  NAD+ => NADP+. ATP + NAD+ <=> ADP + NADP+ (R00104, EC 2.7.1.23). Catalysed by NAD+ kinase: I5818_08120, I5818_17270.
  Dihydrofolate <=> Folate. Dihydrofolate + NAD+ <=> Folate + NADH + H+ (R02235, EC 1.5.1.3). Catalysed by dihydrofolate reductase: I5818_10840.
  Folate => Tetrahydrofolate. Tetrahydrofolate + 2 NAD+ <=> Folate + 2 NADH + 2 H+ (R00937, EC 1.5.1.3). Catalysed by dihydrofolate reductase: I5818_10840.
  Tetrahydrofolate <=> THF-L-glutamate. ATP + Tetrahydrofolate + L-Glutamate <=> ADP + Orthophosphate + THF-L-glutamate (R00942, EC 6.3.2.17). Catalysed by dihydrofolate synthase / folylpolyglutamate synthase: I5818_08630, I5818_22145.
  Folate => Tetrahydrofolate. Tetrahydrofolate + 2 NADP+ <=> Folate + 2 NADPH + 2 H+ (R00940, EC 1.5.1.3). Catalysed by dihydrofolate reductase: I5818_10840.
  Dihydrofolate <=> Folate. Dihydrofolate + NADP+ <=> Folate + NADPH + H+ (R02236, EC 1.5.1.3). Catalysed by dihydrofolate reductase: I5818_10840.
  Thiamine => 5-(2-Hydroxyethyl)-4-methylthiazole + 4-Amino-5-hydroxymethyl-2-methylpyrimidine. Thiamine + H2O <=> 4-Amino-5-hydroxymethyl-2-methylpyrimidine + 5-(2-Hydroxyethyl)-4-methylthiazole + H+ (R02133, EC 3.5.99.2). Catalysed by thiaminase (transcriptional activator TenA): tenA (I5818_13520), tenA (I5818_14775).
  4-Amino-5-hydroxymethyl-2-methylpyrimidine => 4-Amino-2-methyl-5-(phosphooxymethyl)pyrimidine. ATP + 4-Amino-5-hydroxymethyl-2-methylpyrimidine <=> ADP + 4-Amino-2-methyl-5-(phosphooxymethyl)pyrimidine (R03471, EC 2.7.1.49). Catalysed by hydroxymethylpyrimidine/phosphomethylpyrimidine kinase: thiD.
  5-(2-Hydroxyethyl)-4-methylthiazole => 4-Methyl-5-(2-phosphooxyethyl)thiazole. ATP + 5-(2-Hydroxyethyl)-4-methylthiazole <=> ADP + 4-Methyl-5-(2-phosphooxyethyl)thiazole (R04448, EC 2.7.1.50). Catalysed by hydroxyethylthiazole kinase: thiM (I5818_13530).
  Enzyme N6-(dihydrolipoyl)lysine <=> Enzyme N6-(lipoyl)lysine. Enzyme N6-(dihydrolipoyl)lysine + NAD+ <=> Enzyme N6-(lipoyl)lysine + NADH + H+ (R07618, EC 1.8.1.4). Catalysed by dihydrolipoyl dehydrogenase: lpdA (I5818_09755), lpdA (I5818_16580), I5818_18745.
  Pyridoxal <=> Pyridoxal phosphate. ATP + Pyridoxal <=> ADP + Pyridoxal phosphate (R00174, EC 2.7.1.35). Catalysed by pyridoxine kinase: pdxK (I5818_24835).
  L-Methionine => S-Adenosyl-L-methionine. Orthophosphate + Diphosphate + S-Adenosyl-L-methionine <=> ATP + L-Methionine + H2O (R00177, EC 2.5.1.6). Catalysed by S-adenosylmethionine synthetase: I5818_07715, I5818_23455.
  Nicotinate => Nicotinate D-ribonucleotide. Nicotinate D-ribonucleotide + Diphosphate + ADP + Orthophosphate <=> Nicotinate + 5-Phospho-alpha-D-ribose 1-diphosphate + ATP + H2O + H+ (R01724, EC 6.3.4.21). Catalysed by nicotinate phosphoribosyltransferase: I5818_11900, I5818_23900.
  Cob(I)alamin => Cobamide coenzyme. ATP + Cob(I)alamin <=> Triphosphate + Cobamide coenzyme (R01492, EC 2.5.1.17). Catalysed by cob(I)alamin adenosyltransferase: I5818_01180, I5818_19700, I5818_21070.
  Pyridoxine <=> Pyridoxine phosphate. ATP + Pyridoxine <=> ADP + Pyridoxine phosphate (R01909, EC 2.7.1.35). Catalysed by pyridoxine kinase: pdxK.
  L-Cysteine => [Enzyme]-S-sulfanylcysteine. [Enzyme]-cysteine + L-Cysteine <=> [Enzyme]-S-sulfanylcysteine + L-Alanine (R07460, EC 2.8.1.7). Catalysed by cysteine desulfurase: I5818_08090, I5818_08910.
  Octanoic acid => [Lipoyl-carrier protein E2]-N6-octanoyl-L-lysine. ATP + Octanoic acid + Lipoyl-carrier protein E2 <=> [Lipoyl-carrier protein E2]-N6-octanoyl-L-lysine + AMP + Diphosphate (R12429, EC 6.3.1.20). Catalysed by lipoate---protein ligase: I5818_17630.
  7,8-Dihydrobiopterin => Tetrahydrobiopterin. Tetrahydrobiopterin + NADP+ <=> 7,8-Dihydrobiopterin + NADPH + H+ (R11765, EC 1.5.1.3). Catalysed by dihydrofolate reductase: I5818_10840.
  THF-polyglutamate <=> THF-polyglutamate. ATP + THF-polyglutamate(n) + L-Glutamate <=> ADP + Orthophosphate + THF-polyglutamate(n+1) (R04241, EC 6.3.2.17). Catalysed by dihydrofolate synthase / folylpolyglutamate synthase: I5818_08630, I5818_22145.

## Modules complete in this genome
  Riboflavin biosynthesis, plants and bacteria, GTP => riboflavin/FMN/FAD (M00125)
  Tetrahydrofolate biosynthesis, GTP => THF (M00126)
  Adenine ribonucleotide biosynthesis, IMP => ADP,ATP (M00049)
  Pyrimidine ribonucleotide biosynthesis, UMP => UDP/UTP,CDP/CTP (M00052)
  C1-unit interconversion, prokaryotes (M00140)
  Menaquinone biosynthesis, chorismate (+ polyprenyl-PP) => menaquinol (M00116)
  Pantothenate biosynthesis, valine/L-aspartate => pantothenate (M00119)
  Coenzyme A biosynthesis, pantothenate => CoA (M00120)
  Heme biosynthesis, plants and bacteria, glutamate => heme (M00121)
  Lipoic acid biosynthesis, animals and bacteria, octanoyl-ACP => dihydrolipoyl-H => dihydrolipoyl-E2 (M00883)
  Molybdenum cofactor biosynthesis, GTP => molybdenum cofactor (M00880)
  Heme biosynthesis, bacteria, glutamyl-tRNA => coproporphyrin III => heme (M00926)
  Pyridoxal phosphate biosynthesis, R5P + glyceraldehyde-3P + glutamine => pyridoxal-P (M00916)
